One subsystem of iGD1348_working (diCenzo-GC/ViNE_Reconstruction), a genome-scale metabolic model of an organism or community that the file does not name: 10 reactions and 6 genes.
The model file names no subsystems; reactions are grouped by the subsystem or pathway that their identifiers have in BiGG, VMH, KEGG or MetaCyc, so a group may be only a fragment of its pathway.

1. 1-deoxy-D-xylulose 5-phosphate reductoisomerase, EC 1.1.1.267
   NADP + 2-C-methyl-D-erythritol4-phosphate <-> NADPH + H+ + 1-deoxy-D-xylulose5-phosphate  (cytosol)
   Genes: smc03105
   Note: PROTEIN_ASSOCIATION:Dxr;KEGG_RID:R05688;PROTEIN_CLASS:1.1.1.267;SUPPORT_LEVEL:Experimental;REFERENCES:diCenzo et al 2018a

2. MEP cytidylyltransferase, EC 2.7.7.60
   CTP + H+ + 2-C-methyl-D-erythritol4-phosphate <-> PPi + 4--cytidine5-diphospho-2-C-methyl-D-erythritol  (cytosol)
   Genes: smc01040
   Note: PROTEIN_ASSOCIATION:IspDF;KEGG_RID:R05633;PROTEIN_CLASS:2.7.7.60;SUPPORT_LEVEL:Experimental;REFERENCES:diCenzo et al 2018a

3. CDP-ME kinase, EC 2.7.1.148
   ATP + 4--cytidine5-diphospho-2-C-methyl-D-erythritol <-> ADP + H+ + 2-phospho-4--cytidine5-diphospho-2-C-methyl-D-erythritol  (cytosol)
   Genes: smc00862
   Note: PROTEIN_ASSOCIATION:IspE;KEGG_RID:R05634;PROTEIN_CLASS:2.7.1.148;SUPPORT_LEVEL:Experimental;REFERENCES:diCenzo et al 2018a

4. MECDP-synthase, EC 4.6.1.12
   2-phospho-4--cytidine5-diphospho-2-C-methyl-D-erythritol <-> CMP + 2-C-methyl-D-erythritol2-4-cyclodiphosphate  (cytosol)
   Genes: smc01040
   Note: PROTEIN_ASSOCIATION:IspDF;KEGG_RID:R05637;PROTEIN_CLASS:4.6.1.12;SUPPORT_LEVEL:Experimental;REFERENCES:diCenzo et al 2018a

5. 1-hydroxy-2-methyl-2-(E)-butenyl 4-diphosphate reductase (dmpp), EC 1.17.1.2
   NADH + H+ + 1-Hydroxy-2-methyl-2-butenyl 4-diphosphate -> H2O + NAD + DMAPP  (cytosol)
   Genes: smc00016
   Note: PROTEIN_ASSOCIATION:IspH;KEGG_RID:R08210;PROTEIN_CLASS:1.17.1.4;SUPPORT_LEVEL:Experimental;REFERENCES:diCenzo et al 2018a

6. Dimethylallyl-diphosphate:isopentenyl-diphosphate, EC 2.5.1.1
   Isopentenyldiphosphate + DMAPP -> PPi + Geranyldiphosphate  (cytosol)
   Genes: smc03884
   Note: PROTEIN_ASSOCIATION:(IspA);KEGG_RID:R01658;PROTEIN_CLASS:2.5.1.1;SUPPORT_LEVEL:Predicted;REFERENCES:;The ispA gene appeared non-essential in Tn-seq data (diCenzo et al 2018a), suggesting that if IspA has the annotated function, a bypass is encoded elsewhere on the chromosome.

7. Geranyl-diphosphate:isopentenyl-diphosphate geranyltrans-transferase, EC 2.5.1.10
   Isopentenyldiphosphate + Geranyldiphosphate -> PPi + Farnesyldiphosphate  (cytosol)
   Genes: smc03884
   Note: PROTEIN_ASSOCIATION:(IspA);KEGG_RID:R02003;PROTEIN_CLASS:2.5.1.10;SUPPORT_LEVEL:Predicted;REFERENCES:;The ispA gene appeared non-essential in Tn-seq data (diCenzo et al 2018a), suggesting that if IspA has the annotated function, a bypass is encoded elsewhere on the chromosome.

8. Undecaprenyl diphosphate synthase, EC 2.5.1.31
   8 Isopentenyldiphosphate + Farnesyldiphosphate -> 8 PPi + Bactoprenyl diphosphate  (cytosol)
   Genes: smc02097
   Note: PROTEIN_ASSOCIATION:UppS;KEGG_RID:R06447;PROTEIN_CLASS:2.5.1.31;SUPPORT_LEVEL:Experimental;REFERENCES:diCenzo et al 2018a

9. trans,trans-Farnesyl-diphosphate:isopentenyl-diphosphate, EC 2.5.1.29
   Isopentenyldiphosphate + Farnesyldiphosphate -> PPi + Geranylgeranyl diphosphate  (cytosol)
   Genes: unknown gene
   Note: PROTEIN_ASSOCIATION:Unknown;KEGG_RID:R02061;PROTEIN_CLASS:2.5.1.29;SUPPORT_LEVEL:;REFERENCES:

10. Isopentenyl diphosphate oxidoreductase, EC 1.17.1.2
   NADPH + H+ + 1-Hydroxy-2-methyl-2-butenyl 4-diphosphate -> H2O + NADP + Isopentenyldiphosphate  (cytosol)
   Genes: smc00016
   Note: PROTEIN_ASSOCIATION:IspH;KEGG_RID:R05884;PROTEIN_CLASS:1.17.1.4;SUPPORT_LEVEL:Experimental;REFERENCES:diCenzo et al 2018a

Subsystem: Terpenoid backbone biosynthesis